Path2Models BMID000000141693: Reactions with no subsystem
Organism: Bifidobacterium longum subsp. infantis (strain ATCC 15697 / DSM 20088 / JCM 1222 / NCTC 11817 / S12)
19 reactions and 21 genes.

1. succinate:acceptor oxidoreductase, EC 1.3.99.1
   AH2 + fumarate(2-) <-> succinate(2-) + an oxidized electron acceptor  (intracellular)
   Genes: Blon_1701 or Blon_1702

2. R02508, EC 2.5.1.48
   H(+) + succinate(2-) + cystathionine <-> L-cysteine zwitterion + O-succinyl-L-homoserinate(1-)  (intracellular)
   Genes: Blon_2003

3. O3-acetyl-L-serine:thiosulfate 2-amino-2-carboxyethyltransferase (reducing, L-cysteine-forming), EC 2.5.1.47, 2.5.1.49, 4.2.99.8
   H(+) + thioredoxin + trioxidosulfanidosulfate(1-) + O-acetyl-L-serine zwitterion <-> thioredoxin disulfide + acetate + L-cysteine zwitterion + HSO(3)(-)  (intracellular)
   Genes: Blon_0757 or Blon_1696

4. citrate oxaloacetate-lyase (forming acetate from the pro-S carboxymethyl group of citrate), EC 4.1.3.6
   citrate <-> acetate + oxaloacetate  (intracellular)
   Genes: Blon_0594

5. Cystathionine L-homocysteine-lyase (deaminating), EC 4.4.1.8
   H2O + cystathionine <-> homocysteine zwitterion + NH4(+) + pyruvate  (intracellular)
   Genes: Blon_0652 or Blon_0748 or Blon_2320

6. 2-Acetolactate pyruvate-lyase (carboxylating), EC 2.2.1.6
   pyruvate + 2-Hydroxyethyl-ThPP <-> H(+) + 2-acetyllactate + Thiamine diphosphate  (intracellular)
   Genes: Blon_0398 or Blon_0399

7. pyruvate:NAD+ 2-oxidoreductase (CoA-acetylating), EC 1.2.1.-, 1.2.1.51, 1.2.4.1, 1.8.1.4, 2.3.1.12
   CoA + pyruvate + NAD(+) <-> NADH(2-) + CO(2) + acetyl-CoA(4-)  (intracellular)
   Genes: Blon_1715 or Blon_1891

8. Acetyl-CoA:carbon-dioxide ligase (ADP-forming), EC 6.4.1.2
   acetyl-CoA(4-) + Carboxybiotin-carboxyl-carrier protein <-> malonyl-CoA(5-) + Holo-[carboxylase]  (intracellular)
   Genes: Blon_2286

9. biotin-carboxyl-carrier-protein:carbon-dioxide ligase (ADP-forming), EC 6.3.4.14
   ATP + bicarbonate + Holo-[carboxylase] <-> Carboxybiotin-carboxyl-carrier protein + ADP + phosphate  (intracellular)
   Genes: Blon_2286

10. 2-Oxoglutarate dehydrogenase complex, EC 1.2.1.52, 1.2.4.2, 1.8.1.4, 2.3.1.61
   CoA + 2-oxoglutarate + NAD(+) <-> NADH(2-) + CO(2) + succinyl-CoA(5-)  (intracellular)
   Genes: Blon_1891

11. 2-oxoglutarate:[dihydrolipoyllysine-residue succinyltransferase]-lipoyllysine 2-oxidoreductase (decarboxylating, acceptor-succinylating), EC 1.2.4.2
   2 H(+) + 2-oxoglutarate + Enzyme N6-(lipoyl)lysine <-> CO(2) + [Dihydrolipoyllysine-residue succinyltransferase] S-succinyldihydrolipoyllysine  (intracellular)
   Genes: Blon_1891

12. RXN-13158.c, EC 1.1.1.85
   NAD(+) + (2R,3S)-3-isopropylmalate(2-) <-> NADH(2-) + CO(2) + 4-methyl-2-oxopentanoate  (intracellular)
   Genes: Blon_2070

13. 2-Propyn-1-al:NAD+ oxidoreductase, EC 1.2.1.3
   H2O + prop-2-ynal + NAD(+) <-> 2 H(+) + NADH(2-) + propynoate  (intracellular)
   Genes: Blon_1961

14. L-Histidinol:NAD+ oxidoreductase, EC 1.1.1.23
   3 H(+) + 2 NADH(2-) + L-histidine zwitterion <-> L-histidinol(1+) + H2O + 2 NAD(+)  (intracellular)
   Genes: Blon_0823

15. citrate hydroxymutase, EC 4.2.1.3
   isocitrate(3-) <-> citrate  (intracellular)
   Genes: Blon_0932

16. 3-isopropylmalate dehydratase, EC 4.2.1.33
   (2S)-2-isopropylmalate(2-) <-> (2R,3S)-3-isopropylmalate(2-)  (intracellular)
   Genes: Blon_2325 or Blon_2324

17. BIOMASS_REACTION
   glycine + L-tyrosine zwitterion + L-aspartate(1-) + L-lysinium(1+) + L-threonine zwitterion + L-isoleucine zwitterion + L-leucine zwitterion + L-valine zwitterion + L-argininium(1+) + L-asparagine zwitterion + glutamate(1-) + L-glutamine zwitterion + L-proline + L-histidine zwitterion + L-alanine zwitterion + L-serine + L-cysteine zwitterion + L-methionine zwitterion + L-phenylalanine + L-tryptophan zwitterion + AMP + GMP(3-) + CMP + UMP(2-) + dAMP + dGMP(2-) + dCMP(2-) + dTMP + glycogen + ATP -> ADP + phosphate + biomass  (biomass)

18. R07465
   2-iminoacetate + C15815 + L-tyrosine zwitterion <-> 4-methyl-5-(2-phosphonatooxyethyl)thiazole(2-)  (intracellular)
   Genes: Blon_1872

19. R07464
   4-methyl-5-(2-phosphonatooxyethyl)thiazole(2-) <-> C15815 + 1-deoxy-D-xylulose 5-phosphate(2-) + L-tyrosine zwitterion  (intracellular)
   Genes: Blon_1872

Genes: Blon_1701, Blon_1702, Blon_2286, Blon_0757, Blon_1696, Blon_1961, Blon_0398, Blon_0399, Blon_1872, Blon_2003, Blon_0652, Blon_0748, Blon_2320, Blon_0932, Blon_1715, Blon_1891, Blon_0594, Blon_2070, Blon_2325, Blon_2324, Blon_0823